iAF1260_with_groups (cnapy-org/metabolic-pathway-maps): Arginine and Proline Metabolism
Organism: Escherichia coli str. K-12 substr. MG1655
44 reactions and 39 genes.

- H+ + S-Adenosyl-L-methionine => CO2 + S-Adenosylmethioninamine in the cytosol. Adenosylmethionine decarboxylase (EC 4.1.1.50), encoded by speD.
- S-Adenosylmethioninamine + Putrescine => H+ + Spermidine + 5-Methylthioadenosine in the cytosol. Spermidine synthase (EC 2.5.1.16), encoded by speE.
- H2O + 5-Methylthioadenosine => Adenine + 5-Methylthio-D-ribose in the cytosol. Methylthioadenosine nucleosidase (EC 3.2.2.16, 3.2.2.9), encoded by mtn.
- 5-Methylthio-D-ribose + ATP => ADP + H+ + 5-Methylthio-5-deoxy-D-ribose 1-phosphate in the cytosol. 5-methylthioribose kinase (EC 2.7.1.100), no gene assigned.
- 5-Methylthio-5-deoxy-D-ribose 1-phosphate <=> 5-Methylthio-5-deoxy-D-ribulose 1-phosphate in the cytosol. 5-methylthioribose-1-phosphate isomerase (EC 5.3.1.23), no gene assigned.
- 5-Methylthio-5-deoxy-D-ribulose 1-phosphate => H2O + 2,3-diketo-5-methylthio-1-phosphopentane in the cytosol. 5-Methylthio-5-deoxy-D-ribulose 1-phosphate dehydratase (EC 4.2.1.109), no gene assigned.
- 2,3-diketo-5-methylthio-1-phosphopentane + H2O + O2 => Phosphate + 2-keto-4-methylthiobutyrate + 2 H+ + Formate in the cytosol. 2,3-diketo-5-methylthio-1-phosphopentane degradation reaction, no gene assigned.
- L-Glutamate + 2-keto-4-methylthiobutyrate => L-Methionine + 2-Oxoglutarate in the cytosol. 2-keto-4-methylthiobutyrate transamination (EC 2.6.1.5, 2.6.1.57), no gene assigned.
- N2-Acetyl-L-ornithine + 2-Oxoglutarate <=> L-Glutamate + N-Acetyl-L-glutamate 5-semialdehyde in the cytosol. Acetylornithine transaminase (EC 2.6.1.11), encoded by argD or astC.
- H2O + N-Acetyl-L-glutamate 5-semialdehyde => Acetate + L-Glutamate 5-semialdehyde in the cytosol. N-acetylornithine deacetylase, encoded by argE.
- L-Glutamate 5-semialdehyde => H2O + H+ + 1-Pyrroline-5-carboxylate in the cytosol. L-glutamate 5-semialdehyde dehydratase (spontaneous), spontaneous (no gene).
- 1-Pyrroline-5-carboxylate + 2 H+ + NADPH => L-Proline + NADP+ in the cytosol. Pyrroline-5-carboxylate reductase (EC 1.5.1.2), encoded by proC.
- L-Proline + FAD => 1-Pyrroline-5-carboxylate + H+ + FADH2 in the cytosol. Proline dehydrogenase (EC 1.5.-.-, 1.5.99.8), encoded by putA.
- 1-Pyrroline-5-carboxylate + 2 H2O + NAD+ => L-Glutamate + H+ + NADH in the cytosol. 1-pyrroline-5-carboxylate dehydrogenase (EC 1.2.1.88, 1.5.1.12), encoded by putA.
- L-Glutamate + ATP => ADP + L-Glutamate 5-phosphate in the cytosol. Glutamate 5-kinase (EC 2.7.2.11), encoded by proB.
- NADPH + L-Glutamate 5-phosphate + H+ => Phosphate + L-Glutamate 5-semialdehyde + NADP+ in the cytosol. Glutamate-5-semialdehyde dehydrogenase (EC 1.2.1.41), encoded by proA.
- Acetyl-CoA + L-Glutamate => H+ + N-Acetyl-L-glutamate + CoA in the cytosol. N-acetylglutamate synthase (EC 2.3.1.1), encoded by argA.
- ATP + N-Acetyl-L-glutamate => ADP + N-Acetyl-L-glutamyl 5-phosphate in the cytosol. Acetylglutamate kinase (EC 2.7.2.8), encoded by argB.
- Phosphate + N-Acetyl-L-glutamate 5-semialdehyde + NADP+ <=> NADPH + H+ + N-Acetyl-L-glutamyl 5-phosphate in the cytosol. N-acetyl-g-glutamyl-phosphate reductase (EC 1.2.1.38), encoded by argC.
- 2-Oxoglutarate + N2-Succinyl-L-ornithine => L-Glutamate + N2-Succinyl-L-glutamate 5-semialdehyde in the cytosol. Succinylornithine transaminase (EC 2.6.1.81), encoded by astC.
- H2O + NAD+ + N2-Succinyl-L-glutamate 5-semialdehyde => N2-Succinyl-L-glutamate + 2 H+ + NADH in the cytosol. Succinylglutamic semialdehyde dehydrogenase (EC 1.2.1.71), encoded by astD.
- H2O + N2-Succinyl-L-glutamate => L-Glutamate + Succinate in the cytosol. Succinylglutamate desuccinylase (EC 3.5.1.96), encoded by astE.
- 2-Oxoglutarate + Putrescine => L-Glutamate + 4-Aminobutanal in the cytosol. Putrescine Transaminase (EC 2.6.1.29, 2.6.1.82), encoded by patA.
- H2O + 4-Aminobutanal + NAD+ => 4-Aminobutanoate + 2 H+ + NADH in the cytosol. Aminobutyraldehyde dehydrogenase (EC 1.2.1.-, 1.2.1.19, 1.2.1.3), encoded by patD.
- 4-Aminobutanoate + 2-Oxoglutarate => L-Glutamate + Succinic semialdehyde in the cytosol. 4-aminobutyrate transaminase (EC 2.6.1.19), encoded by gabT or puuE.
- Succinic semialdehyde + NADP+ + H2O => NADPH + Succinate + 2 H+ in the cytosol. Succinate-semialdehyde dehydrogenase (NADP) (EC 1.2.1.16, 1.2.1.79), encoded by gabD.
- Succinic semialdehyde + H2O + NAD+ => Succinate + 2 H+ + NADH in the cytosol. Succinate-semialdehyde dehydrogenase (NAD) (EC 1.2.1.16, 1.2.1.24), no gene assigned.
- 2,3-diketo-5-methylthio-1-phosphopentane + 3 H2O + 2 NAD+ => Formate + 2 NADH + Phosphate + 2-keto-4-methylthiobutyrate + 4 H+ in the cytosol. 2,3-diketo-5-methylthio-1-phosphopentane degradation reaction, no gene assigned.
- Spermidine + Reduced glutathione + ATP => Phosphate + Glutathionylspermidine + ADP + H+ in the cytosol. Glutathionylspermidine synthetase (EC 6.3.1.8, 6.3.1.9), encoded by gss.
- H2O + Glutathionylspermidine => Reduced glutathione + Spermidine in the cytosol. Glutathionylspermidine amidase (EC 3.5.1.-, 3.5.1.78), encoded by gss.
- Acetyl-CoA + Spermidine => H+ + CoA + N1-Acetylspermidine in the cytosol. Spermidine acetyltransferase (EC 2.3.1.57), encoded by speG.
- Acetyl-CoA + Spermidine => N8-Acetylspermidine + H+ + CoA in the cytosol. Spermidine acetyltransferase (N8) (EC 2.3.1.57, 2.6.1.29), encoded by speG.
- L-Glutamine + H2O + 2 ATP + Bicarbonate => L-Glutamate + 2 ADP + Phosphate + Carbamoyl phosphate + 2 H+ in the cytosol. Carbamoyl-phosphate synthase (glutamine-hydrolysing) (EC 6.3.5.5), encoded by carA and carB.
- Carbamoyl phosphate + Ornithine <=> L-Citrulline + H+ + Phosphate in the cytosol. Ornithine carbamoyltransferase (EC 2.1.3.3), encoded by argI or argF.
- L-Citrulline + L-Aspartate + ATP => Diphosphate + N(omega)-(L-Arginino)succinate + H+ + AMP in the cytosol. Argininosuccinate synthase (EC 6.3.4.5), encoded by argG.
- N(omega)-(L-Arginino)succinate <=> Fumarate + L-Arginine in the cytosol. Argininosuccinate lyase (EC 4.3.2.1), encoded by argH.
- H+ + L-Arginine => Agmatine + CO2 in the cytosol. Arginine decarboxylase (EC 4.1.1.19), encoded by adiA.
- Agmatine + H2O => Urea + Putrescine in the cytosol. Agmatinase (EC 3.5.3.11), encoded by speB.
- L-Arginine + Succinyl-CoA => N2-Succinyl-L-arginine + CoA + H+ in the cytosol. Arginine succinyltransferase (EC 2.3.1.109), encoded by astA.
- 2 H2O + N2-Succinyl-L-arginine + 2 H+ => CO2 + N2-Succinyl-L-ornithine + 2 Ammonium in the cytosol. Succinylarginine dihydrolase (EC 3.5.3.23), encoded by astB.
- N2-Acetyl-L-ornithine + H2O => Acetate + Ornithine in the cytosol. Acetylornithine deacetylase (EC 3.5.1.14, 3.5.1.16), encoded by argE.
- H+ + Ornithine => CO2 + Putrescine in the cytosol. Ornithine Decarboxylase (EC 4.1.1.17), encoded by speC or speF.
- H+ + L-Arginine => CO2 + Agmatine in the periplasm. Arginine decarboxylase (EC 4.1.1.19), encoded by speA.
- H2O + L-Prolinylglycine => L-Proline + Glycine in the cytosol. Aminopeptidase (pro-gly), encoded by pepA or pepD or pepN or pepB.